blankName (saracardoso/Metabolic_Models): Serotonin and melatonin biosynthesis
Organism: Homo sapiens
13 reactions and 29 genes.

- O2 + tetrahydrobiopterin + tryptophan -> 4alpha-hydroxytetrahydrobiopterin + 5-hydroxy-L-tryptophan in the cytosol. MAR04537 (EC 1.14.16.4), encoded by TPH1 or TPH2. KEGG R07213; MetaNetX MNXR107187.
- 5-hydroxy-L-tryptophan + H+ -> CO2 + serotonin in the cytosol. MAR04545 (EC 4.1.1.28), encoded by DDC. PMID 11513473. Rhea 18534, 18533; KEGG R02701; MetaNetX MNXR107676, MNXR95078.
- acetyl-CoA + serotonin -> CoA + H+ + N-acetyl-serotonin in the cytosol. MAR04546 (EC 2.3.1.87), encoded by AANAT. KEGG R02911.
- N-acetyl-serotonin + SAM -> H+ + melatonin + SAH in the cytosol. MAR04547 (EC 2.1.1.4), encoded by ASMT. KEGG R03130.
- 6-hydroxymelatonin + H+ <-> hydroxide + melatonin in the cytosol. MAR04548 (EC 1.14.14.1), encoded by CYP1B1 or CYP1A1 or CYP1A2. PMID 12044950. KEGG R03629; MetaNetX MNXR103669, MNXR108309.
- hydroxide + melatonin -> melatonin radical in the cytosol. MAR04552, no gene assigned. PMID 12044950. Closed in the default model.
- melatonin + O2 -> formyl-N-acetyl-5-methoxykynurenamine in the cytosol. MAR04550 (EC 1.13.11.52), encoded by IDO1 or IDO2. PMID 12044950, 12044950. KEGG R03628; MetaNetX MNXR101457, MNXR108308. Closed in the default model.
- H2O + O2 + serotonin -> 5-hydroxyindoleacetaldehyde + H+ + H2O2 + NH3 in the cytosol. MAR04558 (EC 1.4.3.4), encoded by MAOB or MAOA. KEGG R02908; MetaNetX MNXR95082.
- 5-hydroxyindoleacetaldehyde + H2O + NAD+ -> 5-hydroxyindoleacetate + 2 H+ + NADH in the cytosol. MAR04559 (EC 1.2.1.3), encoded by ALDH3A2 or ALDH2 or ALDH1B1 or ALDH9A1 or ALDH7A1. PMID 8155713, 8605195. KEGG R04903; MetaNetX MNXR109205, MNXR95081.
- 5-hydroxyindoleacetaldehyde + H2O + O2 -> 5-hydroxyindoleacetate + H+ + H2O2 in the cytosol. MAR04560 (EC 1.2.3.1), encoded by AOX1. PMID 11569919, 16143537. KEGG R04904; MetaNetX MNXR109206, MNXR95080. Closed in the default model.
- 5-hydroxyindoleacetaldehyde + H+ + NADPH <-> 5-hydroxytryptophol + NADP+ in the cytosol. MAR04561 (EC 1.1.1.1), encoded by ADHFE1 or ADH6 or ADH1A or ADH7 or ADH1B or ADH5 or ADH4 or ADH1C. PMID 10336614, 10336614, 10336614. MetaNetX MNXR103537.
- 5-hydroxytryptophol + SAM -> 5-methoxytryptophol + H+ + SAH in the cytosol. MAR04563 (EC 2.1.1.6), encoded by COMT or LRRC51 or TOMT. PMID 7743212, 11821057. MetaNetX MNXR103698.
- cyclic-3-hydroxymelatonin + H2O -> hydroxide + melatonin radical in the cytosol. MAR04553, no gene assigned. PMID 12044950. Closed in the default model.

Genes: TPH1, TPH2, DDC, AANAT, ASMT, CYP1B1, CYP1A1, CYP1A2, IDO1, IDO2, MAOB, MAOA, ALDH3A2, ALDH2, ALDH1B1, ALDH9A1, ALDH7A1, AOX1, ADHFE1, ADH6, ADH1A, ADH7, ADH1B, ADH5, ADH4, ADH1C, COMT, LRRC51, TOMT